# Cardiolipin Biosynthesis CL(16:0/18:3(9Z,12Z,15Z)/18:3(9Z,12Z,15Z)/20:4(8Z,11Z,14Z,17Z)) (SMP0083839, PW084857)

Organism: Caenorhabditis elegans
Category: Metabolite Pathway / Metabolic

## Summary
Cardiolipin (CL) is an important component of the inner mitochondrial membrane where it constitutes about 20% of the total lipid composition. It is essential for the optimal function of numerous enzymes that are involved in mitochondrial energy metabolism (Wikipedia). Cardiolipin biosynthesis occurs mainly in the mitochondria, but there also exists an alternative synthesis route for CDP-diacylglycerol that takes place in the endoplasmic reticulum. This second route may supplement this pathway. All membrane-localized enzymes are coloured dark green in the image. First, dihydroxyacetone phosphate (or glycerone phosphate) from glycolysis is used by the cytosolic enzyme glycerol-3-phosphate dehydrogenase [NAD(+)] to synthesize sn-glycerol 3-phosphate. Second, the mitochondrial outer membrane enzyme glycerol-3-phosphate acyltransferase esterifies an acyl-group to the sn-1 position of sn-glycerol 3-phosphate to form 1-acyl-sn-glycerol 3-phosphate (lysophosphatidic acid or LPA). Third, the enzyme 1-acyl-sn-glycerol-3-phosphate acyltransferase converts LPA into phosphatidic acid (PA or 1,2-diacyl-sn-glycerol 3-phosphate) by esterifying an acyl-group to the sn-2 position of the glycerol backbone. PA is then transferred to the inner mitochondrial membrane to continue cardiolipin synthesis. Fourth, magnesium-dependent phosphatidate cytidylyltransferase catalyzes the conversion of PA into CDP-diacylglycerol. Fifth, CDP-diacylglycerol--glycerol-3-phosphate 3-phosphatidyltransferase synthesizes phosphatidylglycerophosphate (PGP). Sixth, phosphatidylglycerophosphatase and protein-tyrosine phosphatase dephosphorylates PGP to form phosphatidylglycerol (PG). Last, cardiolipin synthase catalyzes the synthesis of cardiolipin by transferring a phosphatidyl group from a second CDP-diacylglycerol to PG.

## Reactions and transport
1. NADH + Dihydroxyacetone phosphate + Hydrogen Ion => NAD + Glycerol 3-phosphate; catalysed by Glycerol-3-phosphate dehydrogenase [NAD(+)], cytoplasmic (gpdh-2)
2. Palmityl-CoA + Glycerol 3-phosphate => Coenzyme A + LPA(16:0/0:0); catalysed by Probable glycerol-3-phosphate acyltransferase, mitochondrial (acl-6)
3. alpha-Linolenoyl-CoA + LPA(16:0/0:0) => Coenzyme A + PA(16:0/18:3(9Z,12Z,15Z)); catalysed by Putative 1-acyl-sn-glycerol-3-phosphate acyltransferase acl-1 (acl-1)
4. Transport: PA(16:0/18:3(9Z,12Z,15Z)) [Mitochondrial Outer Membrane] => PA(16:0/18:3(9Z,12Z,15Z)) [Mitochondrial Inner Membrane]
5. PA(16:0/18:3(9Z,12Z,15Z)) + Cytidine triphosphate => CDP-DG(16:0/18:3(9Z,12Z,15Z)) + Pyrophosphate; catalysed by Phosphatidate cytidylyltransferase (cdgs-1); EC 2.7.7.41
6. CDP-DG(16:0/18:3(9Z,12Z,15Z)) + Glycerol 3-phosphate => Cytidine monophosphate + PGP(16:0/18:3(9Z,12Z,15Z)); catalysed by CDP-diacylglycerol--glycerol-3-phosphate 3-phosphatidyltransferase (pgs-1); EC 2.7.8.5
7. Water + PGP(16:0/18:3(9Z,12Z,15Z)) => PG(16:0/18:3(9Z,12Z,15Z)) + Phosphate; catalysed by Uncharacterized protein (F13D11.3)
8. CDP-DG(18:3(9Z,12Z,15Z)/20:4(8Z,11Z,14Z,17Z)) + PG(16:0/18:3(9Z,12Z,15Z)) => Cytidine monophosphate + CL(16:0/18:3(9Z,12Z,15Z)/18:3(9Z,12Z,15Z)/20:4(8Z,11Z,14Z,17Z)); catalysed by Probable cardiolipin synthase (CMP-forming) (crls-1)

## Linked pathways
Glycolysis via Dihydroxyacetone phosphate

## Proteins
Probable glycerol-3-phosphate dehydrogenase 2 (gpdh-2, P34517); Probable cardiolipin synthase (CMP-forming) (crls-1, O01916); Uncharacterized protein (F13D11.3, Q19388); CDP-diacylglycerol--glycerol-3-phosphate 3-phosphatidyltransferase (pgs-1, Q9BL79); Phosphatidate cytidylyltransferase (cdgs-1, P53439); Putative 1-acyl-sn-glycerol-3-phosphate acyltransferase acl-1 (acl-1, Q93841); Probable glycerol-3-phosphate acyltransferase, mitochondrial (acl-6, Q22949)

## Metabolites
CDP-DG(16:0/18:3(9Z,12Z,15Z)); CDP-DG(18:3(9Z,12Z,15Z)/20:4(8Z,11Z,14Z,17Z)); CL(16:0/18:3(9Z,12Z,15Z)/18:3(9Z,12Z,15Z)/20:4(8Z,11Z,14Z,17Z)); Coenzyme A; Cytidine monophosphate; Cytidine triphosphate; Dihydroxyacetone phosphate; Glycerol 3-phosphate; Hydrogen Ion; LPA(16:0/0:0); NAD; NADH; PA(16:0/18:3(9Z,12Z,15Z)); PG(16:0/18:3(9Z,12Z,15Z)); PGP(16:0/18:3(9Z,12Z,15Z)); Palmityl-CoA; Phosphate; Pyrophosphate; Water; alpha-Linolenoyl-CoA

## References
PMID 22409430, PMID 28978773, PMID 26121959, PMID 7906398, PMID 9851916, PMID 24449268